Nucleotide interconversion in Enterococcus faecium UAA1007
Subsystem of AGORA2 Enterococcus faecium UAA1007, a genome-scale metabolic model of Enterococcus faecium UAA1007, version 2.01. It holds 61 reactions and 32 genes.

1. 2,3-Cyclic UMP 3-nucleotidohydrolase (23PDE2), EC 3.1.4.16
   2,3-cyclic UMP(1-) + H2O → 3-UMP(2-) + H+  (cytosol)
   Genes: U9M_RS16910

2. 2,3-Cyclic CMP 3-nucleotidohydrolase (23PDE4), EC 3.1.4.16
   2,3-Cyclic CMP + H2O → 3-cmp + H+  (cytosol)
   Genes: U9M_RS16910

3. 2,3-Cyclic AMP 3-nucleotidohydrolase (23PDE7), EC 3.1.4.16
   2,3-Cyclic AMP + H2O → 3-AMP(2-) + H+  (cytosol)
   Genes: U9M_RS16910

4. 2,3-Cyclic GMP 3-nucleotidohydrolase (23PDE9), EC 3.1.4.16
   2,3-Cyclic GMP + H2O → 3-GMP + H+  (cytosol)
   Genes: U9M_RS16910

5. Adenylate Kinase (ADK1), EC 2.7.4.3
   AMP + ATP ⇌ 2 ADP  (cytosol)
   Genes: 1158545.3.125_17.peg

6. Adentylate Kinase (GTP) (ADK3), EC 2.7.4.10, 2.7.4.4
   AMP + GTP ⇌ ADP + GDP  (cytosol)
   Genes: 1158545.3.125_17.peg

7. Adenylate Cyclase (ADNCYC), EC 4.6.1.1
   ATP → 3,5-cyclic AMP(1-) + Diphosphate  (cytosol)
   Genes: U9M_RS04680 or U9M_RS04680

8. ADPribose Diphosphatase (ADPRDP), EC 3.6.1.13
   ADPribose + H2O → AMP + 2 H+ + alpha-D-Ribose 5-phosphate  (cytosol)
   Genes: U9M_RS17160

9. 3, 5-Bisphosphate Nucleotidase (BPNT), EC 3.1.3.7, 3.1.3.97
   H2O + adenosine 3,5-bismonophosphate(4-) → AMP + phosphate  (cytosol)

10. ATPcytidine 5-Phosphotransferase (CYTDK1), EC 2.7.1.213, 2.7.1.48
   ATP + Cytidine → ADP + CMP + H+  (cytosol)
   Genes: U9M_RS06240

11. cytidine kinase (GTP) (CYTDK2), EC 2.7.1.213, 2.7.1.48
   Cytidine + GTP → CMP + GDP + H+  (cytosol)
   Genes: U9M_RS06240

12. Cytidylate Kinase (CMP) (CYTK1), EC 2.7.4.14, 2.7.4.25
   ATP + CMP ⇌ ADP + CDP  (cytosol)
   Genes: U9M_RS11675

13. adenylate kinase (CTP) (ADK5)
   AMP + CTP ⇌ ADP + CDP  (cytosol)
   Genes: 1158545.3.125_17.peg

14. Nucleoside-Diphosphate Kinase (ATP:CDP) (NDPK3), EC 2.7.4.6
   ATP + CDP ⇌ ADP + CTP  (cytosol)
   Genes: U9M_RS16635

15. ribonucleoside-triphosphate reductase (CTP) (RNTR3), EC 1.17.4.2
   CTP + Reduced thioredoxin → dCTP + H2O + Oxidized thioredoxin  (cytosol)
   Genes: U9M_RS16125

16. adenylate kinase (dCTP) (ADK8)
   AMP + dCTP ⇌ ADP + dCDP  (cytosol)
   Genes: 1158545.3.125_17.peg

17. Cytidylate Kinase (dCMP) (CYTK2), EC 2.7.4.13, 2.7.4.14, 2.7.4.25
   ATP + dCMP ⇌ ADP + dCDP  (cytosol)
   Genes: U9M_RS11675

18. Nucleoside-Diphosphate Kinase (ATP:dCDP) (NDPK7), EC 2.7.4.6
   ATP + dCDP ⇌ ADP + dCTP  (cytosol)
   Genes: U9M_RS16635

19. Ribonucleoside-Diphosphate Reductase (CDP) (RNDR3), EC 1.17.4.1
   CDP + Reduced thioredoxin → dCDP + H2O + Oxidized thioredoxin  (cytosol)
   Genes: U9M_RS04500 and U9M_RS16545 and U9M_RS04495

20. Deoxyadenosine Kinase (DADNK), EC 2.7.1.145, 2.7.1.74, 2.7.1.76
   ATP + 2-deoxyadenosine → ADP + dAMP(2-) + H+  (cytosol)
   Genes: (U9M_RS16675 or U9M_RS07315 or U9M_RS06500) and (U9M_RS07315 or U9M_RS06500 or U9M_RS16675)

21. ATP:AMP Phosphotransferase Ec:2.7.4.11 (r0345)
   ATP + dAMP(2-) ⇌ ADP + dADP  (cytosol)
   Genes: U9M_RS05795

22. adenylate kinase (dATP) (ADK7)
   AMP + dATP ⇌ ADP + dADP  (cytosol)
   Genes: 1158545.3.125_17.peg

23. guanylate kinase (GMPdATP) (GK2), EC 2.7.4.8
   dATP + GMP ⇌ dADP + GDP  (cytosol)
   Genes: U9M_RS08505 or U9M_RS10125

24. Nucleoside-Diphosphate Kinase (ATP:dADP) (NDPK8), EC 2.7.4.6
   ATP + dADP ⇌ ADP + dATP  (cytosol)
   Genes: U9M_RS16635

25. Deoxyuridine Kinase (ATP:Deoxyuridine) (DURIK1), EC 2.7.1.145, 2.7.1.21
   ATP + Deoxyuridine → ADP + dUMP + H+  (cytosol)
   Genes: U9M_RS04105

26. Thymidylate Synthase (TMDS), EC 2.1.1.45
   dUMP + 5,10-Methylenetetrahydrofolate → 7,8-Dihydrofolate + dTMP  (cytosol)
   Genes: 1158545.3.1323_20.peg

27. DTMP Kinase (DTMPK), EC 2.7.4.12, 2.7.4.13, 2.7.4.9
   ATP + dTMP → ADP + dTDP  (cytosol)
   Genes: U9M_RS16165

28. adenylate kinase (dTTP) (ADK10)
   AMP + dTTP ⇌ ADP + dTDP  (cytosol)
   Genes: 1158545.3.125_17.peg

29. Nucleoside-Diphosphate Kinase (ATP:dTDP) (NDPK4), EC 2.7.4.6
   ATP + dTDP ⇌ ADP + dTTP  (cytosol)
   Genes: U9M_RS16635

30. Deoxyuridine Phosphorylase (DURIPP), EC 2.4.2.1, 2.4.2.2, 2.4.2.3, 2.4.2.4
   Deoxyuridine + phosphate ⇌ 2-Deoxy-D-ribose 1-phosphate + uracil  (cytosol)
   Genes: (U9M_RS05640 or U9M_RS05645) or U9M_RS05600

31. Nucleoside-Diphosphate Kinase (ATP:GDP) (NDPK1), EC 2.7.4.6
   ATP + GDP ⇌ ADP + GTP  (cytosol)
   Genes: U9M_RS16635

32. Nucleoside-Diphosphate Kinase (ATP:UDP) (NDPK2), EC 2.7.4.6
   ATP + UDP ⇌ ADP + UTP  (cytosol)
   Genes: 1158545.3.2353_16.peg

33. CTP Synthase (NH3) (CTPS1), EC 6.3.4.2
   ATP + Ammonium + UTP → ADP + CTP + 2 H+ + phosphate  (cytosol)
   Genes: U9M_RS16260

34. UTPcytidine 5-phosphotransferase (CYTDK4), EC 2.7.1.48
   Cytidine + UTP → CMP + H+ + UDP  (cytosol)
   Genes: U9M_RS06240

35. ribonucleoside-triphosphate reductase (UTP) (RNTR4), EC 1.17.4.2
   Reduced thioredoxin + UTP → dUTP + H2O + Oxidized thioredoxin  (cytosol)
   Genes: U9M_RS16125

36. adenylate kinase (dUTP) (ADK11)
   AMP + dUTP ⇌ ADP + dUDP  (cytosol)
   Genes: 1158545.3.125_17.peg

37. Nucleoside-Diphosphate Kinase (ATP:dUDP) (NDPK6), EC 2.7.4.6
   ATP + dUDP ⇌ ADP + dUTP  (cytosol)
   Genes: U9M_RS16635

38. Uridine triphosphate:AMP phosphotransferase (UTPATPT), EC 2.7.4.10
   AMP + UTP ⇌ ADP + UDP  (cytosol)
   Genes: 1158545.3.125_17.peg

39. Purine-Nucleoside Phosphorylase (Adenosine) (PUNP1), EC 2.4.2.1
   Adenosine + phosphate ⇌ Adenine + alpha-D-Ribose 1-phosphate  (cytosol)
   Genes: U9M_RS05645 or U9M_RS05640

40. adenine deaminase (ADD), EC 3.5.4.2
   Adenine + H2O + H+ → Hypoxanthine + Ammonium  (cytosol)
   Genes: U9M_RS04875

41. Purine-Nucleoside Phosphorylase (Xanthosine) (PUNP7), EC 2.4.2.-, 2.4.2.1
   phosphate + xanthosine ⇌ alpha-D-Ribose 1-phosphate + Xanthine  (cytosol)
   Genes: U9M_RS05645 or U9M_RS05640

42. Ribonucleoside-Diphosphate Reductase (ADP) (RNDR1), EC 1.17.4.1
   ADP + Reduced thioredoxin → dADP + H2O + Oxidized thioredoxin  (cytosol)
   Genes: U9M_RS16545 and U9M_RS04495 and U9M_RS04500

43. Ribonucleoside-Diphosphate Reductase (GDP) (RNDR2), EC 1.17.4.1
   GDP + Reduced thioredoxin → dGDP + H2O + Oxidized thioredoxin  (cytosol)
   Genes: U9M_RS04495 and U9M_RS16545 and U9M_RS04500

44. adenylate kinase (dGTP) (ADK9)
   AMP + dGTP ⇌ ADP + dGDP  (cytosol)
   Genes: 1158545.3.125_17.peg

45. Deoxyguanylate Kinase (dGMP:ATP) (DGK1), EC 2.7.4.12, 2.7.4.13, 2.7.4.8
   ATP + dGMP ⇌ ADP + dGDP  (cytosol)
   Genes: U9M_RS08505 or U9M_RS10125

46. Nucleoside-Diphosphate Kinase (ATP:dGDP) (NDPK5), EC 2.7.4.6
   ATP + dGDP ⇌ ADP + dGTP  (cytosol)
   Genes: U9M_RS16635

47. Nucleoside triphosphate tripolyhydrolase (NTPTP1), EC 3.1.5.1
   dGTP + H2O → Deoxyguanosine + triphosphate(5-)  (cytosol)
   Genes: U9M_RS13660

48. ATP:Deoxyguanosine 5-Phosphotransferase (r0456), EC 2.7.1.113
   ATP + Deoxyguanosine → ADP + dGMP + H+  (cytosol)
   Genes: (U9M_RS16675 or U9M_RS06500 or U9M_RS07315) and (U9M_RS16675 or U9M_RS07315 or U9M_RS06500)

49. adenylate kinase (Inorganic triphosphate) (ADK2), EC 2.7.4.3
   AMP + triphosphate(5-) ⇌ ADP + Diphosphate  (cytosol)
   Genes: U9M_RS05795

50. Ribonucleoside-Diphosphate Reductase (UDP) (RNDR4), EC 1.17.4.1
   Reduced thioredoxin + UDP → dUDP + H2O + Oxidized thioredoxin  (cytosol)
   Genes: U9M_RS04495 and U9M_RS16545 and U9M_RS04500

51. ribonucleoside-triphosphate reductase (ATP) (RNTR1), EC 1.17.4.2
   ATP + Reduced thioredoxin → dATP + H2O + Oxidized thioredoxin  (cytosol)
   Genes: U9M_RS16125

52. ribonucleoside-triphosphate reductase (GTP) (RNTR2), EC 1.17.4.2
   GTP + Reduced thioredoxin → dGTP + H2O + Oxidized thioredoxin  (cytosol)
   Genes: U9M_RS16125

53. Thymidine Kinase (ATP:Thymidine) (TMDK1), EC 2.7.1.145, 2.7.1.21
   ATP + Thymidine → ADP + dTMP + H+  (cytosol)
   Genes: U9M_RS04105

54. uridylate kinase (UMP) (URIDK1), EC 2.7.4.22
   ATP + UMP → ADP + UDP  (cytosol)
   Genes: 1158545.3.755_15.peg

55. Adenylosuccinate Synthase (ADSS), EC 6.3.4.4
   L-aspartate + GTP + IMP → N6-(1,2-Dicarboxyethyl)-AMP + GDP + 2 H+ + phosphate  (cytosol)
   Genes: 1158545.3.58.peg

56. ITPcytidine 5-phosphotransferase (CYTDK3), EC 2.7.4.14
   Cytidine + ITP(3-) → CMP + H+ + IDP(3-)  (cytosol)
   Genes: U9M_RS11675

57. Nucleoside-Diphosphate Kinase (ATP:IDP) (NDPK9), EC 2.7.4.6
   ATP + IDP(3-) ⇌ ADP + ITP(3-)  (cytosol)
   Genes: U9M_RS16635

58. Guanylate Kinase (GMP:ATP) (GK1), EC 2.7.4.8
   ATP + GMP ⇌ ADP + GDP  (cytosol)
   Genes: U9M_RS08505 or U9M_RS10125

59. GMP Reductase (GMPR), EC 1.7.1.7
   GMP + 2 H+ + NADPH → IMP + NADP+ + Ammonium  (cytosol)
   Genes: 1158545.3.1224.peg

60. IMP Dehydrogenase (IMPD), EC 1.1.1.205
   H2O + IMP + NAD+ → H+ + NADH + Xanthosine 5-phosphate  (cytosol)
   Genes: 1158545.3.80_19.peg

61. GMP Synthase (GMPS2), EC 6.3.5.2
   ATP + L-glutamine + H2O + Xanthosine 5-phosphate → AMP + L-glutamate + GMP + 2 H+ + Diphosphate  (cytosol)
   Genes: 1158545.3.32_17.peg

Genes: U9M_RS16910, U9M_RS04875, 1158545.3.125_17.peg, U9M_RS05795, U9M_RS04680, U9M_RS17160, 1158545.3.58.peg, U9M_RS16260, U9M_RS06240, U9M_RS11675, U9M_RS16675, U9M_RS07315, U9M_RS06500, U9M_RS08505, U9M_RS10125, U9M_RS16165, U9M_RS04105, U9M_RS05640, U9M_RS05645, U9M_RS05600, 1158545.3.1224.peg, 1158545.3.32_17.peg, 1158545.3.80_19.peg, U9M_RS16635, 1158545.3.2353_16.peg, U9M_RS13660, U9M_RS16545, U9M_RS04495, U9M_RS04500, U9M_RS16125, 1158545.3.1323_20.peg, 1158545.3.755_15.peg